# Cardiolipin Biosynthesis CL(16:0/16:1(9Z)/18:3(6Z,9Z,12Z)/18:3(9Z,12Z,15Z)) (SMP0083518, PW084536)

Organism: Caenorhabditis elegans
Category: Metabolic

## Summary
Cardiolipin (CL) is an important component of the inner mitochondrial membrane where it constitutes about 20% of the total lipid composition. It is essential for the optimal function of numerous enzymes that are involved in mitochondrial energy metabolism (Wikipedia). Cardiolipin biosynthesis occurs mainly in the mitochondria, but there also exists an alternative synthesis route for CDP-diacylglycerol that takes place in the endoplasmic reticulum. This second route may supplement this pathway. All membrane-localized enzymes are coloured dark green in the image. First, dihydroxyacetone phosphate (or glycerone phosphate) from glycolysis is used by the cytosolic enzyme glycerol-3-phosphate dehydrogenase [NAD(+)] to synthesize sn-glycerol 3-phosphate. Second, the mitochondrial outer membrane enzyme glycerol-3-phosphate acyltransferase esterifies an acyl-group to the sn-1 position of sn-glycerol 3-phosphate to form 1-acyl-sn-glycerol 3-phosphate (lysophosphatidic acid or LPA). Third, the enzyme 1-acyl-sn-glycerol-3-phosphate acyltransferase converts LPA into phosphatidic acid (PA or 1,2-diacyl-sn-glycerol 3-phosphate) by esterifying an acyl-group to the sn-2 position of the glycerol backbone. PA is then transferred to the inner mitochondrial membrane to continue cardiolipin synthesis. Fourth, magnesium-dependent phosphatidate cytidylyltransferase catalyzes the conversion of PA into CDP-diacylglycerol. Fifth, CDP-diacylglycerol--glycerol-3-phosphate 3-phosphatidyltransferase synthesizes phosphatidylglycerophosphate (PGP). Sixth, phosphatidylglycerophosphatase and protein-tyrosine phosphatase dephosphorylates PGP to form phosphatidylglycerol (PG). Last, cardiolipin synthase catalyzes the synthesis of cardiolipin by transferring a phosphatidyl group from a second CDP-diacylglycerol to PG.

## Reactions and transport
1. NADH + Dihydroxyacetone phosphate + Hydrogen Ion => NAD + Glycerol 3-phosphate; enzyme: Glycerol-3-phosphate dehydrogenase [NAD(+)], cytoplasmic (gpdh-2)
2. Palmityl-CoA + Glycerol 3-phosphate => Coenzyme A + LPA(16:0/0:0); enzyme: Probable glycerol-3-phosphate acyltransferase, mitochondrial (acl-6)
3. LPA(16:0/0:0) + Palmitoleyl-CoA => Coenzyme A + PA(16:0/16:1(9Z)); enzyme: Putative 1-acyl-sn-glycerol-3-phosphate acyltransferase acl-1 (acl-1)
4. Transport: PA(16:0/16:1(9Z)) [Mitochondrial Outer Membrane] => PA(16:0/16:1(9Z)) [Mitochondrial Inner Membrane]
5. Cytidine triphosphate + PA(16:0/16:1(9Z)) => CDP-DG(16:0/16:1(9Z)) + Pyrophosphate; enzyme: Phosphatidate cytidylyltransferase (cdgs-1); EC 2.7.7.41
6. CDP-DG(16:0/16:1(9Z)) + Glycerol 3-phosphate => PGP(16:0/16:1(9Z)) + Cytidine monophosphate; enzyme: CDP-diacylglycerol--glycerol-3-phosphate 3-phosphatidyltransferase (pgs-1); EC 2.7.8.5
7. PGP(16:0/16:1(9Z)) + Water => PG(16:0/16:1(9Z)) + Phosphate; enzyme: Uncharacterized protein (F13D11.3)
8. PG(16:0/16:1(9Z)) + CDP-DG(18:3(6Z,9Z,12Z)/18:3(9Z,12Z,15Z)) => Cytidine monophosphate + CL(16:0/16:1(9Z)/18:3(6Z,9Z,12Z)/18:3(9Z,12Z,15Z)); enzyme: Probable cardiolipin synthase (CMP-forming) (crls-1)

## Linked pathways
Glycolysis via Dihydroxyacetone phosphate

## Proteins
Probable glycerol-3-phosphate dehydrogenase 2 (gpdh-2, P34517); Probable cardiolipin synthase (CMP-forming) (crls-1, O01916); Uncharacterized protein (F13D11.3, Q19388); CDP-diacylglycerol--glycerol-3-phosphate 3-phosphatidyltransferase (pgs-1, Q9BL79); Phosphatidate cytidylyltransferase (cdgs-1, P53439); Putative 1-acyl-sn-glycerol-3-phosphate acyltransferase acl-1 (acl-1, Q93841); Probable glycerol-3-phosphate acyltransferase, mitochondrial (acl-6, Q22949)

## Metabolites
CDP-DG(16:0/16:1(9Z)); CDP-DG(18:3(6Z,9Z,12Z)/18:3(9Z,12Z,15Z)); CL(16:0/16:1(9Z)/18:3(6Z,9Z,12Z)/18:3(9Z,12Z,15Z)); Coenzyme A; Cytidine monophosphate; Cytidine triphosphate; Dihydroxyacetone phosphate; Glycerol 3-phosphate; Hydrogen Ion; LPA(16:0/0:0); NAD; NADH; PA(16:0/16:1(9Z)); PG(16:0/16:1(9Z)); PGP(16:0/16:1(9Z)); Palmitoleyl-CoA; Palmityl-CoA; Phosphate; Pyrophosphate; Water